synechococcus_standard (Robaina/cgem_galapagos): Intracellular demand
Organism: Synechococcus elongatus PCC 7942 = FACHB-805
9 reactions.
The model file names no subsystems; reactions are grouped by the subsystem or pathway that their identifiers have in BiGG, VMH, KEGG or MetaCyc, so a group may be only a fragment of its pathway.

Boundary reactions, cytosol, leaves the system: Hydrogen; Dialurate; CO; 5-Deoxy-D-ribose; S-Adenosyl-4-methylthio-2-oxobutanoate; Photon energy loss (heat/fluorescence); Succinate; Acetate; (R)-Lactate.